Results_151006_Aerobic_0.25_iMM904_NADcorrected_1127_FTHFLm_g (tlawrence3/Tasmanian-Devil): Sterol Metabolism
Organism: Saccharomyces cerevisiae S288C
16 reactions and 15 genes.
The model file names no subsystems; reactions are grouped by the subsystem or pathway that their identifiers have in BiGG, VMH, KEGG or MetaCyc, so a group may be only a fragment of its pathway.

1. Lanosterol synthase (R_LNSTLS), EC 5.4.99.7
   S Squalene 2 3 epoxide → Lanosterol  (cytosol)
   Genes: ERG7

2. Cytochrome P450 lanosterol 14 alpha demethylase  NAD (R_LNS14DMx)
   2 H + Lanosterol + 3 Nicotinamide adenine dinucleotide reduced + 3 O2 → 4 4 dimethylcholesta 8 14 24 trienol + Formate + 4 H2O + 3 NAD+  (cytosol)
   Genes: (CYB5 and ERG11 and MCR1) or (CBR1 and CYB5 and ERG11)

3. C 14 sterol reductase (R_C14STR)
   4 4 dimethylcholesta 8 14 24 trienol + H + Nicotinamide adenine dinucleotide phosphate reduced → 4 4 dimethylzymosterol + NADP+  (cytosol)
   Genes: ERG24

4. C 4 sterol methyl oxidase  4 4 dimethylzymosterol (R_C4STMO1)
   4 4 dimethylzymosterol + 3 H + 3 Nicotinamide adenine dinucleotide phosphate reduced + 3 O2 → 4 Methylzymosterol intermediate 1 + 4 H2O + 3 NADP+  (cytosol)
   Genes: ERG25

5. C 3 sterol dehydrogenase  4 methylzymosterol (R_C3STDH1), EC 5.3.3.1
   4 Methylzymosterol intermediate 1 + NAD+ → 4 Methylzymosterol intermediate 2 + CO2 + H + Nicotinamide adenine dinucleotide reduced  (cytosol)
   Genes: ERG26

6. C 3 sterol keto reductase  4 methylzymosterol (R_C3STKR1), EC 1.1.1.270
   4 Methylzymosterol intermediate 2 + H + Nicotinamide adenine dinucleotide phosphate reduced → 4_methylzymosterol + NADP+  (cytosol)
   Genes: ERG27

7. C 4 sterol methyl oxidase  4 methylzymosterol (R_C4STMO2)
   4_methylzymosterol + 3 H + 3 Nicotinamide adenine dinucleotide phosphate reduced + 3 O2 → 4 H2O + 3 NADP+ + zymosterol intermediate 1  (cytosol)
   Genes: ERG25

8. C 3 sterol dehydrogenase  zymosterol (R_C3STDH2), EC 5.3.3.1
   NAD+ + zymosterol intermediate 1 → CO2 + H + Nicotinamide adenine dinucleotide reduced + zymosterol intermediate 2  (cytosol)
   Genes: ERG26

9. C 3 sterol keto reductase  zymosterol (R_C3STKR2)
   H + Nicotinamide adenine dinucleotide phosphate reduced + zymosterol intermediate 2 → NADP+ + zymosterol  (cytosol)
   Genes: ERG27

10. Cholestenol delta isomerase  lumped reaction (R_CHLSTI), EC 5.3.3.5
   S Adenosyl L methionine + O2 + zymosterol → S Adenosyl L homocysteine + Ergosta 5 7 22 24 28 tetraen 3beta ol + 2 H2O + H  (cytosol)

11. S adenosyl methionine delta 24 sterol c methyltransferase (R_SAM24MT), EC 2.1.1.41
   S Adenosyl L methionine + zymosterol → S Adenosyl L homocysteine + fecosterol + H  (cytosol)
   Genes: ERG6

12. C 8 sterol isomerase (R_C8STI)
   fecosterol → episterol  (cytosol)
   Genes: ERG2

13. C 5 sterol desaturase (R_C5STDS)
   episterol + H + Nicotinamide adenine dinucleotide phosphate reduced + O2 → ergosta 5 7 24 28 trienol + 2 H2O + NADP+  (cytosol)
   Genes: ERG3

14. C 22 sterol desaturase  NADP (R_C22STDS)
   ergosta 5 7 24 28 trienol + H + Nicotinamide adenine dinucleotide phosphate reduced + O2 → Ergosta 5 7 22 24 28 tetraen 3beta ol + 2 H2O + NADP+  (cytosol)
   Genes: ERG5 and NCP1

15. C 22 sterol desaturase  NAD (R_C22STDSx)
   ergosta 5 7 24 28 trienol + H + Nicotinamide adenine dinucleotide reduced + O2 → Ergosta 5 7 22 24 28 tetraen 3beta ol + 2 H2O + NAD+  (cytosol)
   Genes: (CBR1 and CYB5 and ERG5) or (CYB5 and ERG5 and MCR1)

16. Squalene synthase (R_SQLS), EC 2.5.1.21
   2 Farnesyl_diphosphate + H + Nicotinamide adenine dinucleotide phosphate reduced → NADP+ + 2 Diphosphate + Squalene  (cytosol)
   Genes: ERG9

Genes: ERG24, ERG5, NCP1, CBR1, CYB5, MCR1, ERG26, ERG27, ERG25, ERG3, ERG2, ERG11, ERG7, ERG6, ERG9